filtered-Reactions.tbl (DriesClose/Validation-PaRMMoSaHN): poly(ribitol phosphate) wall teichoic acid biosynthesis II (S. aureus)
Organism: an organism or community that the file does not name
8 reactions and 22 genes.

1. ATP phosphohydrolase (protein-secreting) (rxn00062_c0), EC 7.1.2.2, 3.6.3.14
   H2O + ATP => Phosphate + H+ + ADP  (cytosol)
   Genes: (KDHFCO_10065 and KDHFCO_10075) or KDHFCO_01420 or KDHFCO_01425 or KDHFCO_01725 or KDHFCO_01730 or KDHFCO_06260 or KDHFCO_06265 or KDHFCO_06510 or KDHFCO_08035 or KDHFCO_08250 or KDHFCO_08415 or KDHFCO_09605 or KDHFCO_09630 or KDHFCO_09810 or KDHFCO_09815 or KDHFCO_10050 or KDHFCO_10265

2. UDP-N-acetyl-D-glucosamine 2-epimerase (rxn00292_c0), EC 5.1.3.14
   H2O + UDP-N-acetylglucosamine => UDP + N-Acetyl-D-mannosamine  (cytosol)
   Genes: KDHFCO_06320 or KDHFCO_06325 or KDHFCO_06330

3. UDP-N-acetyl-D-glucosamine 2-epimerase (rxn00297_c0), EC 5.1.3.14
   UDP-N-acetylglucosamine <=> UDP-N-acetyl-D-mannosamine  (cytosol)
   Genes: KDHFCO_06320 or KDHFCO_06325 or KDHFCO_06330

4. N-acetyl-D-mannosamine N-acetylmannosaminohydrolase (rxn01953_c0), EC 5.1.3.14
   H2O + UDP-N-acetyl-D-mannosamine => UDP + N-Acetyl-D-mannosamine  (cytosol)
   Genes: KDHFCO_06320 or KDHFCO_06325 or KDHFCO_06330

5. Teichoic acid (unsubstituted) export (rxn10194_c0), EC 7.5.2.4, 3.6.3.40
   Prenol-45n teichoic acid + Peptidoglycan polymer (n-1 subunits) <=> H+ + Undecaprenylphosphate + glycerol teichoic acid (n=45), linked, unsubstituted  (cytosol)
   Genes: KDHFCO_08415

6. UDP-N-acetyl-D-glucosamine:undecaprenyl-phosphate N-acetyl-D-glucosamine phosphotransferase (rxn08040_c0), EC 2.7.8.33
   UDP-N-acetylglucosamine + Undecaprenylphosphate <=> UMP + Undecaprenyl diphospho N-acetyl-glucosamine  (cytosol)
   Genes: KDHFCO_10255

7. Teichoic acid (glucose substituted) export (rxn10195_c0), EC 7.5.2.4, 3.6.3.40
   Peptidoglycan polymer (n-1 subunits) + Prenol-45n teichoic acid-glucose substituted <=> H+ + Undecaprenylphosphate + glycerol teichoic acid (n=45), linked, glucose substituted  (cytosol)
   Genes: KDHFCO_08415

8. Teichoic acid (D-alanine substituted) export (rxn10196_c0), EC 7.5.2.4, 3.6.3.40
   Peptidoglycan polymer (n-1 subunits) + Prenol-45n teichoic acid-alanine substituted <=> H+ + Undecaprenylphosphate + glycerol teichoic acid (n=45), linked, D-ala substituted  (cytosol)
   Genes: KDHFCO_08415